Metabolic pathways - Actinacidiphila glaucinigra (part 7 of 9)
KEGG pathway agla01100
Organism: Actinacidiphila glaucinigra (Prokaryotes > Bacteria > Actinomycetota > Actinacidiphila)
Derived from the reference map by orthology, which does not show that the pathway is active here.

[Further reactions]
Guanine <=> GMP. GMP + Diphosphate <=> Guanine + 5-Phospho-alpha-D-ribose 1-diphosphate (R01229, EC 2.4.2.8). Catalysed by hypoxanthine phosphoribosyltransferase: hpt (OIE69_22395).
Xanthine <=> Xanthosine 5'-phosphate. Xanthosine 5'-phosphate + Diphosphate <=> Xanthine + 5-Phospho-alpha-D-ribose 1-diphosphate (R02142, EC 2.4.2.8). Catalysed by hypoxanthine phosphoribosyltransferase: hpt.
Xanthosine 5'-phosphate <=> Xanthosine. Xanthosine 5'-phosphate + H2O <=> Xanthosine + Orthophosphate (R02719, EC 3.1.3.5). Catalysed by 5'-nucleotidase: OIE69_19315; 5'-nucleotidase: OIE69_25050.
Xanthosine <=> Xanthine. Xanthosine + Orthophosphate <=> Xanthine + alpha-D-Ribose 1-phosphate (R02297, EC 2.4.2.1). Catalysed by purine-nucleoside phosphorylase: OIE69_16765.
dGTP <=> dGMP. dGTP + H2O <=> dGMP + Diphosphate (R01855, EC 3.6.1.-). Catalysed by XTP/dITP diphosphohydrolase: rdgB (OIE69_24945).
dGTP <=> Deoxyguanosine. dGTP + H2O <=> Deoxyguanosine + Triphosphate (R01856, EC 3.1.5.1). Catalysed by dGTPase: OIE69_26700.
Deoxyguanosine <=> dGMP. dGMP + H2O <=> Deoxyguanosine + Orthophosphate (R01968, EC 3.1.3.5). Catalysed by 5'-nucleotidase: OIE69_19315; 5'-nucleotidase: OIE69_25050.
Deoxyguanosine <=> Guanine. Deoxyguanosine + Orthophosphate <=> Guanine + 2-Deoxy-D-ribose 1-phosphate (R01969, EC 2.4.2.1). Catalysed by purine-nucleoside phosphorylase: OIE69_16765.
Tetrahydrofolate <=> 10-Formyltetrahydrofolate. 10-Formyltetrahydrofolate + H2O <=> Formate + Tetrahydrofolate (R00944, EC 3.5.1.10). Catalysed by formyltetrahydrofolate deformylase: purU (OIE69_22875).
Folinic acid <=> 5,10-Methenyltetrahydrofolate. ATP + Folinic acid + H+ <=> ADP + Orthophosphate + 5,10-Methenyltetrahydrofolate (R02301, EC 6.3.3.2). Catalysed by 5-formyltetrahydrofolate cyclo-ligase: OIE69_23475.
Tetrahydrofolate <=> 10-Formyltetrahydrofolate. L-Methionyl-tRNA + 10-Formyltetrahydrofolate <=> Tetrahydrofolate + N-Formylmethionyl-tRNA (R03940, EC 2.1.2.9). Catalysed by methionyl-tRNA formyltransferase: OIE69_04055, fmt (OIE69_32295).
Tetrahydrofolate <=> 5,10-Methenyltetrahydrofolate. 5'-Phosphoribosylglycinamide + 5,10-Methenyltetrahydrofolate + H2O <=> 5'-Phosphoribosyl-N-formylglycinamide + Tetrahydrofolate (R04326, EC 2.1.2.2). Catalysed by phosphoribosylglycinamide formyltransferase 1: purN.
Methanethiol <=> Hydrogen sulfide. Methanethiol + Oxygen + H2O <=> Hydrogen sulfide + Formaldehyde + Hydrogen peroxide (R01851, EC 1.8.3.4). Catalysed by methanethiol oxidase: OIE69_15010.
Thiosulfate <=> Sulfite. Thiosulfate + Cyanide ion <=> Sulfite + Thiocyanate (R01931, EC 2.8.1.1). Catalysed by thiosulfate/3-mercaptopyruvate sulfurtransferase: OIE69_01750, OIE69_12355, OIE69_13495, OIE69_19245.
Adenylyl sulfate <=> P1,P4-Bis(5'-adenosyl)tetraphosphate. Adenylyl sulfate + ATP <=> Sulfate + P1,P4-Bis(5'-adenosyl)tetraphosphate (R01618, EC 2.7.7.53). Catalysed by ATP adenylyltransferase: OIE69_31995.
AMP <=> Adenosine. ATP + Adenosine <=> ADP + AMP (R00185, EC 2.7.1.20). Catalysed by adenosine kinase: OIE69_28505.
Adenosine <=> Adenine. Adenosine + Orthophosphate <=> Adenine + alpha-D-Ribose 1-phosphate (R01561, EC 2.4.2.1). Catalysed by purine-nucleoside phosphorylase: OIE69_16765; purine-nucleoside/S-methyl-5'-thioadenosine phosphorylase / adenosine deaminase: pgeF.
AMP <=> Adenine. AMP + Diphosphate <=> Adenine + 5-Phospho-alpha-D-ribose 1-diphosphate (R00190, EC 2.4.2.7). Catalysed by adenine phosphoribosyltransferase: OIE69_32075.
P1,P4-Bis(5'-adenosyl)tetraphosphate <=> ADP. ADP + ATP <=> Orthophosphate + P1,P4-Bis(5'-adenosyl)tetraphosphate (R00126, EC 2.7.7.53). Catalysed by ATP adenylyltransferase: OIE69_31995.
ATP <=> 3',5'-Cyclic AMP. ATP <=> 3',5'-Cyclic AMP + Diphosphate (R00089, EC 4.6.1.1). Catalysed by adenylate cyclase: OIE69_16710.
3',5'-Cyclic AMP <=> AMP. 3',5'-Cyclic AMP + H2O <=> AMP (R00191, EC 3.1.4.53). Catalysed by 3',5'-cyclic-AMP phosphodiesterase: OIE69_09500, OIE69_09585, OIE69_10880.
dATP <=> dADP. dATP + Pyruvate <=> dADP + Phosphoenolpyruvate (R01138, EC 2.7.1.40). Catalysed by pyruvate kinase: pyk.
dADP <=> dAMP. ATP + dAMP <=> ADP + dADP (R01547, EC 2.7.4.3). Catalysed by adenylate kinase: OIE69_17615.
dAMP <=> Deoxyadenosine. dAMP + H2O <=> Deoxyadenosine + Orthophosphate (R02088, EC 3.1.3.5). Catalysed by 5'-nucleotidase: OIE69_19315; 5'-nucleotidase: OIE69_25050.
Deoxyadenosine <=> Deoxyinosine. Deoxyadenosine + H2O <=> Deoxyinosine + Ammonia (R02556, EC 3.5.4.4). Catalysed by adenosine deaminase: OIE69_08350, OIE69_16850, OIE69_17820.
Deoxyadenosine <=> Adenine. Deoxyadenosine + Orthophosphate <=> Adenine + 2-Deoxy-D-ribose 1-phosphate (R02557, EC 2.4.2.1). Catalysed by purine-nucleoside phosphorylase: OIE69_16765.
Methanesulfonic acid <=> Sulfite. Methanesulfonic acid + Reduced FMN + Oxygen <=> FMN + Sulfite + H2O + Formaldehyde (R10206, EC 1.14.14.34, 1.14.14.5). Catalysed by FMN reductase: ssuE (OIE69_04675), OIE69_04815, OIE69_11685, OIE69_38235, ssuE (OIE69_40015); alkanesulfonate monooxygenase: OIE69_07475, OIE69_40025.
L-Methionine <=> Methanethiol. L-Methionine + H2O <=> Methanethiol + Ammonia + 2-Oxobutanoate (R00654, EC 4.4.1.11). Catalysed by methionine-gamma-lyase: OIE69_34270.
Cob(I)yrinate a,c diamide <=> Adenosyl cobyrinate a,c diamide. Cob(I)yrinate a,c diamide + ATP <=> Adenosyl cobyrinate a,c diamide + Triphosphate (R05220, EC 2.5.1.17). Catalysed by cob(I)alamin adenosyltransferase: OIE69_14665; cob(I)alamin adenosyltransferase: cobO.
1-(5'-Phosphoribosyl)-5-amino-4-imidazolecarboxamide <=> 5-Amino-4-imidazolecarboxyamide. 1-(5'-Phosphoribosyl)-5-amino-4-imidazolecarboxamide + Diphosphate <=> 5-Amino-4-imidazolecarboxyamide + 5-Phospho-alpha-D-ribose 1-diphosphate (R04378, EC 2.4.2.7). Catalysed by adenine phosphoribosyltransferase: OIE69_32075.
Hypoxanthine <=> Adenine. Adenine + H2O <=> Hypoxanthine + Ammonia (R01244, EC 3.5.4.2). Catalysed by adenine deaminase: OIE69_26435.
Hypoxanthine <=> Deoxyinosine. Deoxyinosine + Orthophosphate <=> Hypoxanthine + 2-Deoxy-D-ribose 1-phosphate (R02748, EC 2.4.2.1). Catalysed by purine-nucleoside phosphorylase: OIE69_16765.
IMP <=> Hypoxanthine. IMP + Diphosphate <=> Hypoxanthine + 5-Phospho-alpha-D-ribose 1-diphosphate (R01132, EC 2.4.2.8). Catalysed by hypoxanthine phosphoribosyltransferase: hpt.
IMP <=> GMP. IMP + Ammonia + NADP+ <=> GMP + NADPH + H+ (R01134, EC 1.7.1.7). Catalysed by GMP reductase: OIE69_32340.
Dimethylallyl diphosphate <=> tRNA containing 6-isopentenyladenosine. Dimethylallyl diphosphate + tRNA adenine <=> Diphosphate + tRNA containing 6-isopentenyladenosine (R01122, EC 2.5.1.75). Catalysed by tRNA dimethylallyltransferase: miaA (OIE69_12710).
3-Methyl-2-oxobutanoic acid <=> L-Valine. L-Valine + Pyruvate <=> 3-Methyl-2-oxobutanoic acid + L-Alanine (R01215, EC 2.6.1.66). Catalysed by alanine-synthesizing transaminase: OIE69_11645, OIE69_16500.
3-Methyl-2-oxobutanoic acid <=> L-Valine. L-Valine + H2O + NAD+ <=> 3-Methyl-2-oxobutanoic acid + Ammonia + NADH + H+ (R01434, EC 1.4.1.23). Catalysed by valine dehydrogenase (NAD+): OIE69_21890.
3-Methyl-2-oxobutanoic acid <=> [Dihydrolipoyllysine-residue (2-methylpropanoyl)transferase] S-(2-methylpropanoyl)dihydrolipoyllysine. 3-Methyl-2-oxobutanoic acid + Enzyme N6-(lipoyl)lysine <=> [Dihydrolipoyllysine-residue (2-methylpropanoyl)transferase] S-(2-methylpropanoyl)dihydrolipoyllysine + CO2 (R01701, EC 1.2.4.4). Catalysed by 2-oxoisovalerate dehydrogenase E1 component subunit alpha: pdhA; 2-oxoisovalerate dehydrogenase E1 component subunit beta: OIE69_20915, OIE69_21005; 2-oxoisovalerate dehydrogenase E1 component: OIE69_10025.
2-Oxobutanoate <=> 2-(alpha-Hydroxypropyl)thiamine diphosphate. 2-Oxobutanoate + Thiamin diphosphate <=> 2-(alpha-Hydroxypropyl)thiamine diphosphate + CO2 (R10996, EC 1.2.4.4). Catalysed by 2-oxoisovalerate dehydrogenase E1 component subunit alpha: pdhA; 2-oxoisovalerate dehydrogenase E1 component subunit beta: OIE69_20915, OIE69_21005; 2-oxoisovalerate dehydrogenase E1 component: OIE69_10025.
2-(alpha-Hydroxypropyl)thiamine diphosphate <=> Enzyme N6-(S-propyldihydrolipoyl)lysine. 2-(alpha-Hydroxypropyl)thiamine diphosphate + Enzyme N6-(lipoyl)lysine <=> Enzyme N6-(S-propyldihydrolipoyl)lysine + Thiamin diphosphate (R10997, EC 1.2.4.4). Catalysed by 2-oxoisovalerate dehydrogenase E1 component subunit alpha: pdhA; 2-oxoisovalerate dehydrogenase E1 component subunit beta: OIE69_20915, OIE69_21005; 2-oxoisovalerate dehydrogenase E1 component: OIE69_10025.
(S)-3-Methyl-2-oxopentanoic acid <=> [Dihydrolipoyllysine-residue (2-methylpropanoyl)transferase] S-(2-methylbutanoyl)dihydrolipoyllysine. (S)-3-Methyl-2-oxopentanoic acid + Enzyme N6-(lipoyl)lysine <=> [Dihydrolipoyllysine-residue (2-methylpropanoyl)transferase] S-(2-methylbutanoyl)dihydrolipoyllysine + CO2 (R04225, EC 1.2.4.4). Catalysed by 2-oxoisovalerate dehydrogenase E1 component subunit alpha: pdhA; 2-oxoisovalerate dehydrogenase E1 component subunit beta: OIE69_20915, OIE69_21005; 2-oxoisovalerate dehydrogenase E1 component: OIE69_10025.
(S)-2-Methylbutanoyl-CoA <=> [Dihydrolipoyllysine-residue (2-methylpropanoyl)transferase] S-(2-methylbutanoyl)dihydrolipoyllysine. (S)-2-Methylbutanoyl-CoA + Enzyme N6-(dihydrolipoyl)lysine <=> CoA + [Dihydrolipoyllysine-residue (2-methylpropanoyl)transferase] S-(2-methylbutanoyl)dihydrolipoyllysine (R03174, EC 2.3.1.168). Catalysed by 2-oxoisovalerate dehydrogenase E2 component (dihydrolipoyl transacylase): OIE69_20920, OIE69_21010.
alpha-D-Glucose <=> D-Fructose (R00878, EC 5.3.1.5). Catalysed by xylose isomerase: xylA (OIE69_16660).
D-Fructose <=> D-Fructose 6-phosphate. ATP + D-Fructose <=> ADP + D-Fructose 6-phosphate (R00760, EC 2.7.1.4). Catalysed by fructokinase: OIE69_04305, OIE69_06625, OIE69_25910.
D-Fructose 1-phosphate <=> Glycerone phosphate. D-Fructose 1-phosphate <=> Glycerone phosphate + D-Glyceraldehyde (R02568, EC 4.1.2.13). Catalysed by fructose-bisphosphate aldolase, class II: fbaA, OIE69_37915.
alpha-D-Glucose <=> beta-D-Glucose (R01602, EC 5.1.3.3). Catalysed by aldose 1-epimerase: OIE69_21710, OIE69_26920.
beta-D-Glucose <=> beta-D-Glucose 6-phosphate. ATP + beta-D-Glucose <=> ADP + beta-D-Glucose 6-phosphate (R01600, EC 2.7.1.2). Catalysed by glucokinase: OIE69_10955, OIE69_22490, OIE69_28660, OIE69_32535.
beta-D-Glucose <=> beta-D-Glucose 6-phosphate. Polyphosphate + beta-D-Glucose <=> Polyphosphate + beta-D-Glucose 6-phosphate (R02187, EC 2.7.1.63). Catalysed by polyphosphate glucokinase: OIE69_16260.
alpha-D-Glucose 6-phosphate <=> alpha-D-Glucose. Protein N(pi)-phospho-L-histidine + D-Glucose <=> Protein histidine + alpha-D-Glucose 6-phosphate (R02738, EC 2.7.1.199). Catalysed by sugar PTS system EIIA component: OIE69_33285.
CTP <=> CMP. CTP + H2O <=> CMP + Diphosphate (R00515, EC 3.6.1.-). Catalysed by nucleoside triphosphate pyrophosphatase: OIE69_16735.
CMP <=> Cytidine. CMP + H2O <=> Cytidine + Orthophosphate (R00511, EC 3.1.3.5). Catalysed by 5'-nucleotidase: OIE69_19315; 5'-nucleotidase: OIE69_25050.
Cytidine <=> Uridine. Cytidine + H2O <=> Uridine + Ammonia (R01878, EC 3.5.4.5). Catalysed by cytidine deaminase: OIE69_04545, OIE69_16875, OIE69_28105.
Uracil <=> Cytosine. Cytosine + H2O <=> Uracil + Ammonia (R00974, EC 3.5.4.1). Catalysed by cytosine/creatinine deaminase: OIE69_17875; cytosine/creatinine deaminase: OIE69_18300.
Uracil <=> Pseudouridine 5'-phosphate. Uracil + D-Ribose 5-phosphate <=> Pseudouridine 5'-phosphate + H2O (R01055, EC 4.2.1.70). Catalysed by pseudouridylate synthase: OIE69_34175.
CMP <=> Cytidine. ATP + Cytidine <=> ADP + CMP (R00513, EC 2.7.1.48). Catalysed by uridine kinase: OIE69_28700.
CMP <=> Cytidine. UTP + Cytidine <=> UDP + CMP (R00516). Catalysed by uridine kinase: OIE69_28700.
CMP <=> Cytidine. GTP + Cytidine <=> GDP + CMP (R00517, EC 2.7.1.48). Catalysed by uridine kinase: OIE69_28700.
CMP <=> Cytidine. dATP + Cytidine <=> dADP + CMP (R01548). Catalysed by uridine kinase: OIE69_28700.
CMP <=> Cytidine. dGTP + Cytidine <=> dGDP + CMP (R02091). Catalysed by uridine kinase: OIE69_28700.
CMP <=> Cytidine. dCTP + Cytidine <=> dCDP + CMP (R02371). Catalysed by uridine kinase: OIE69_28700.
CMP <=> Cytidine. dUTP + Cytidine <=> dUDP + CMP (R02372). Catalysed by uridine kinase: OIE69_28700.
CDP <=> CMP. ATP + CMP <=> ADP + CDP (R00512, EC 2.7.4.25). Catalysed by CMP/dCMP kinase: OIE69_11695, cmk (OIE69_30520).
dCTP <=> dUTP. dCTP + H2O <=> dUTP + Ammonia (R02325, EC 3.5.4.13). Catalysed by dCTP deaminase: dcd (OIE69_21565).
dUDP <=> dUMP. ATP + dUMP <=> ADP + dUDP (R02098, EC 2.7.4.9). Catalysed by dTMP kinase: tmk, OIE69_42460.
Cadaverine <=> 5-Aminopentanal. Cadaverine + H2O + Oxygen <=> 5-Aminopentanal + Ammonia + Hydrogen peroxide (R06740, EC 1.4.3.21). Catalysed by primary-amine oxidase: OIE69_07820, OIE69_11780.
L-Serine <=> Dehydroalanine. L-Serine <=> Dehydroalanine + H2O (R00590, EC 4.3.1.17). Catalysed by L-serine dehydratase: OIE69_14230.
L-Serine <=> L-Cysteine. L-Serine + Hydrogen sulfide <=> L-Cysteine + H2O (R00891, EC 4.2.1.22). Catalysed by cystathionine beta-synthase: OIE69_24140.
L-Serine <=> 5,10-Methylenetetrahydromethanopterin. L-Serine + 5,6,7,8-Tetrahydromethanopterin <=> 5,10-Methylenetetrahydromethanopterin + Glycine + H2O (R09099, EC 2.1.2.1). Catalysed by glycine hydroxymethyltransferase: OIE69_08210, OIE69_14225, OIE69_14740, OIE69_17155, OIE69_41110.
D-Glycerate <=> 2-Hydroxy-3-oxopropanoate. D-Glycerate + NAD+ <=> 2-Hydroxy-3-oxopropanoate + NADH + H+ (R01745, EC 1.1.1.60). Catalysed by 2-hydroxy-3-oxopropionate reductase: OIE69_11285.
D-Glycerate <=> 2-Hydroxy-3-oxopropanoate. D-Glycerate + NADP+ <=> 2-Hydroxy-3-oxopropanoate + NADPH + H+ (R01747, EC 1.1.1.60). Catalysed by 2-hydroxy-3-oxopropionate reductase: OIE69_11285.
Chitin <=> N-Acetyl-D-glucosamine. Chitin + H2O <=> N-Acetyl-D-glucosamine + Chitin (R01206, EC 3.2.1.14). Catalysed by chitinase: OIE69_21140, OIE69_33850.
Chitosan <=> D-Glucosaminide. Chitosan + H2O <=> D-Glucosaminide + Chitosan (R02833, EC 3.2.1.132). Catalysed by chitosanase: OIE69_06685.
Chitin <=> Chitobiose. Chitin + H2O <=> Chitobiose + Chitin (R02334, EC 3.2.1.14). Catalysed by chitinase: OIE69_21140, OIE69_33850.
Chitobiose <=> N-Acetyl-D-glucosamine. Chitobiose + H2O <=> 2 N-Acetyl-D-glucosamine (R00022, EC 3.2.1.52). Catalysed by beta-N-acetylhexosaminidase: OIE69_10465, OIE69_15410, OIE69_25470; hexosaminidase: OIE69_16995, OIE69_24720.
Uroporphyrinogen I <=> Coproporphyrinogen I. Uroporphyrinogen I <=> Coproporphyrinogen I + 4 CO2 (R04972, EC 4.1.1.37). Catalysed by uroporphyrinogen decarboxylase: hemE.
Protoporphyrin <=> Magnesium protoporphyrin. ATP + Protoporphyrin + Magnesium cation + H2O <=> ADP + Orthophosphate + Magnesium protoporphyrin + 2 H+ (R03877, EC 6.6.1.1). Catalysed by magnesium chelatase subunit D: OIE69_30020; magnesium chelatase subunit I: OIE69_10135.
Heme <=> Heme O. Heme + H2O + trans,trans-Farnesyl diphosphate <=> Heme O + Diphosphate (R07411, EC 2.5.1.141). Catalysed by heme o synthase: OIE69_29665.
Heme O <=> Heme A. Heme O + H2O + 2 Acceptor <=> Heme A + 2 Reduced acceptor (R07412, EC 1.17.99.9). Catalysed by heme a synthase: OIE69_29685.
Heme <=> Biliverdin. Heme + 6 Reduced ferredoxin + 3 Oxygen + 6 H+ <=> Biliverdin + Fe2+ + CO + 6 Oxidized ferredoxin + 3 H2O (R11579, EC 1.14.15.20). Catalysed by heme oxygenase (biliverdin-producing, ferredoxin): OIE69_27915.
Hydroxyproline <=> L-1-Pyrroline-3-hydroxy-5-carboxylate. Hydroxyproline + NAD+ <=> L-1-Pyrroline-3-hydroxy-5-carboxylate + NADH + H+ (R03291, EC 1.5.1.2). Catalysed by pyrroline-5-carboxylate reductase: proC.
Hydroxyproline <=> L-1-Pyrroline-3-hydroxy-5-carboxylate. Hydroxyproline + NADP+ <=> L-1-Pyrroline-3-hydroxy-5-carboxylate + NADPH + H+ (R03293, EC 1.5.1.2). Catalysed by pyrroline-5-carboxylate reductase: proC.
L-Proline <=> D-Proline (R01255, EC 5.1.1.4). Catalysed by proline racemase: OIE69_28310.
UMP <=> UTP. UTP + H2O <=> UMP + Diphosphate (R00662, EC 3.6.1.-). Catalysed by nucleoside triphosphate pyrophosphatase: OIE69_16735.
UMP <=> Uridine. UMP + H2O <=> Uridine + Orthophosphate (R00963, EC 3.1.3.5). Catalysed by 5'-nucleotidase: OIE69_19315; 5'-nucleotidase: OIE69_25050.
UMP <=> Uracil. UMP + Diphosphate <=> Uracil + 5-Phospho-alpha-D-ribose 1-diphosphate (R00966, EC 2.4.2.9). Catalysed by uracil phosphoribosyltransferase: upp (OIE69_19990); pyrimidine operon attenuation protein / uracil phosphoribosyltransferase: pyrR (OIE69_32210).
UMP <=> Uridine. UTP + Uridine <=> UDP + UMP (R00967). Catalysed by uridine kinase: OIE69_28700.
UMP <=> Uridine. GTP + Uridine <=> GDP + UMP (R00968, EC 2.7.1.48). Catalysed by uridine kinase: OIE69_28700.
UMP <=> Uridine. ITP + Uridine <=> IDP + UMP (R00970). Catalysed by uridine kinase: OIE69_28700.
UMP <=> Uridine. dGTP + Uridine <=> dGDP + UMP (R01880). Catalysed by uridine kinase: OIE69_28700.
UMP <=> Uridine. dTTP + Uridine <=> dTDP + UMP (R02097). Catalysed by uridine kinase: OIE69_28700.
UMP <=> Uridine. dCTP + Uridine <=> dCDP + UMP (R02327). Catalysed by uridine kinase: OIE69_28700.
UMP <=> Uridine. dUTP + Uridine <=> dUDP + UMP (R02332). Catalysed by uridine kinase: OIE69_28700.
Thiamin diphosphate <=> Thiamin monophosphate. Thiamin diphosphate + H2O <=> Thiamin monophosphate + Orthophosphate (R00615, EC 3.6.1.-). Catalysed by ribosome biogenesis GTPase / thiamine phosphate phosphatase: rsgA.
Thiamin diphosphate <=> Thiamin triphosphate. Thiamin diphosphate + ADP <=> Thiamin triphosphate + AMP (R11319, EC 2.7.4.3). Catalysed by adenylate kinase: OIE69_17615.
1-Phosphatidyl-D-myo-inositol <=> Inositol 1-phosphate. 1-Phosphatidyl-D-myo-inositol + H2O <=> Inositol 1-phosphate + 1,2-Diacyl-sn-glycerol (R03332, EC 3.1.4.3). Catalysed by phospholipase C: OIE69_06285, OIE69_32855.
Inositol 1-phosphate <=> myo-Inositol. Inositol 1-phosphate + H2O <=> myo-Inositol + Orthophosphate (R01185, EC 3.1.3.25). Catalysed by myo-inositol-1(or 4)-monophosphatase: OIE69_12330.
myo-Inositol <=> 2,4,6/3,5-Pentahydroxycyclohexanone. myo-Inositol + NAD+ <=> 2,4,6/3,5-Pentahydroxycyclohexanone + NADH + H+ (R01183, EC 1.1.1.18). Catalysed by myo-inositol 2-dehydrogenase / D-chiro-inositol 1-dehydrogenase: OIE69_11020, OIE69_11025.
2,4,6/3,5-Pentahydroxycyclohexanone <=> 3D-3,5/4-Trihydroxycyclohexane-1,2-dione. 2,4,6/3,5-Pentahydroxycyclohexanone <=> 3D-3,5/4-Trihydroxycyclohexane-1,2-dione + H2O (R02782, EC 4.2.1.44). Catalysed by inosose dehydratase: OIE69_11015.
3D-3,5/4-Trihydroxycyclohexane-1,2-dione <=> 5-Deoxy-D-glucuronate. 3D-3,5/4-Trihydroxycyclohexane-1,2-dione + H2O <=> 5-Deoxy-D-glucuronate (R08603, EC 3.7.1.22). Catalysed by 3D-(3,5/4)-trihydroxycyclohexane-1,2-dione acylhydrolase (decyclizing): iolD (OIE69_10980).
5-Deoxy-D-glucuronate <=> 2-Deoxy-5-keto-D-gluconic acid (R08503, EC 5.3.1.30). Catalysed by 5-deoxy-glucuronate isomerase: iolB (OIE69_10985).
1-Phosphatidyl-D-myo-inositol <=> Phosphatidyl-myo-inositol monomannoside. GDP-D-mannose + 1-Phosphatidyl-D-myo-inositol <=> GDP + Phosphatidyl-myo-inositol monomannoside (R12038, EC 2.4.1.345). Catalysed by phosphatidyl-myo-inositol alpha-mannosyltransferase: OIE69_32020.
Triacylated phosphatidyl-myo-inositol monomannoside <=> Triacylated phosphatidyl-myo-inositol dimannoside. GDP-D-mannose + Triacylated phosphatidyl-myo-inositol monomannoside <=> GDP + Triacylated phosphatidyl-myo-inositol dimannoside (R12041, EC 2.4.1.346). Catalysed by phosphatidyl-myo-inositol dimannoside synthase: OIE69_28625.
Triacylated phosphatidyl-myo-inositol dimannoside <=> Triacylated phosphatidyl-myo-inositol trimannoside. GDP-D-mannose + Triacylated phosphatidyl-myo-inositol dimannoside <=> GDP + Triacylated phosphatidyl-myo-inositol trimannoside (R11994, EC 2.4.1.-). Catalysed by alpha-1,6-mannosyltransferase: OIE69_33150.
Phosphatidyl-myo-inositol monomannoside <=> Phosphatidyl-myo-inositol dimannoside. GDP-D-mannose + Phosphatidyl-myo-inositol monomannoside <=> GDP + Phosphatidyl-myo-inositol dimannoside (R12040, EC 2.4.1.346). Catalysed by phosphatidyl-myo-inositol dimannoside synthase: OIE69_28625.
Menaquinone <=> Menaquinol. Menaquinone + H+ + NADH <=> Menaquinol + NAD+ (R02964, EC 1.6.5.2). Catalysed by NAD(P)H dehydrogenase (quinone): OIE69_00160, OIE69_43060; NAD(P)H dehydrogenase (quinone): wrbA (OIE69_03575), wrbA (OIE69_04255), OIE69_04495, wrbA (OIE69_33475); NAD(P)H dehydrogenase (quinone): OIE69_18055.
4-Hydroxybenzoate <=> 3,4-Dihydroxybenzoate. 4-Hydroxybenzoate + Oxygen + NADPH + H+ <=> 3,4-Dihydroxybenzoate + NADP+ + H2O (R01298, EC 1.14.13.2). Catalysed by p-hydroxybenzoate 3-monooxygenase: OIE69_07230.
2-Polyprenyl-6-methoxy-1,4-benzoquinone <=> 2-Polyprenyl-3-methyl-6-methoxy-1,4-benzoquinone. 2-Polyprenyl-6-methoxy-1,4-benzoquinone + S-Adenosyl-L-methionine <=> 2-Polyprenyl-3-methyl-6-methoxy-1,4-benzoquinone + S-Adenosyl-L-homocysteine (R08774). Catalysed by demethylmenaquinone methyltransferase / 2-methoxy-6-polyprenyl-1,4-benzoquinol methylase: OIE69_18205.
Links Ubiquinol and Ubiquinone. 2 Ubiquinol + Oxygen + 4 H+ <=> 2 Ubiquinone + 2 H2O + 4 H+ (R11325, EC 7.1.1.7). Catalysed by cytochrome bd ubiquinol oxidase subunit I: OIE69_04280, OIE69_20345; cytochrome bd ubiquinol oxidase subunit II: OIE69_04275, cydB (OIE69_20340).
L-Homocysteine <=> L-Methionine. S-Methyl-L-methionine + L-Homocysteine <=> 2 L-Methionine (R11063, EC 2.1.1.10). Catalysed by homocysteine S-methyltransferase: mmuM (OIE69_12150).
meso-2,6-Diaminoheptanedioate <=> UDP-N-acetylmuramoyl-L-alanyl-gamma-D-glutamyl-meso-2,6-diaminopimelate. ATP + UDP-N-acetylmuramoyl-L-alanyl-D-glutamate + meso-2,6-Diaminoheptanedioate <=> ADP + Orthophosphate + UDP-N-acetylmuramoyl-L-alanyl-gamma-D-glutamyl-meso-2,6-diaminopimelate (R02788, EC 6.3.2.13). Catalysed by UDP-N-acetylmuramoyl-L-alanyl-D-glutamate--2,6-diaminopimelate ligase: OIE69_28890.
UDP-N-acetylmuramoyl-L-alanyl-gamma-D-glutamyl-meso-2,6-diaminopimelate <=> UDP-N-acetylmuramoyl-L-alanyl-D-glutamyl-6-carboxy-L-lysyl-D-alanyl-D-alanine. ATP + UDP-N-acetylmuramoyl-L-alanyl-gamma-D-glutamyl-meso-2,6-diaminopimelate + D-Alanyl-D-alanine <=> ADP + Orthophosphate + UDP-N-acetylmuramoyl-L-alanyl-D-glutamyl-6-carboxy-L-lysyl-D-alanyl-D-alanine (R04617, EC 6.3.2.10). Catalysed by UDP-N-acetylmuramoyl-tripeptide--D-alanyl-D-alanine ligase: OIE69_28895.
UDP-N-acetylmuramoyl-L-alanyl-D-glutamyl-6-carboxy-L-lysyl-D-alanyl-D-alanine <=> Undecaprenyl-diphospho-N-acetylmuramoyl-L-alanyl-D-glutamyl-meso-2,6-diaminopimeloyl-D-alanyl-D-alanine. UDP-N-acetylmuramoyl-L-alanyl-D-glutamyl-6-carboxy-L-lysyl-D-alanyl-D-alanine + di-trans,poly-cis-Undecaprenyl phosphate <=> UMP + Undecaprenyl-diphospho-N-acetylmuramoyl-L-alanyl-D-glutamyl-meso-2,6-diaminopimeloyl-D-alanyl-D-alanine (R05630, EC 2.7.8.13). Catalysed by phospho-N-acetylmuramoyl-pentapeptide-transferase: mraY (OIE69_28900).
Undecaprenyl-diphospho-N-acetylmuramoyl-L-alanyl-D-glutamyl-meso-2,6-diaminopimeloyl-D-alanyl-D-alanine <=> Undecaprenyl-diphospho-N-acetylmuramoyl-(N-acetylglucosamine)-L-alanyl-D-glutamyl-meso-2,6-diaminopimeloyl-D-alanyl-D-alanine. Undecaprenyl-diphospho-N-acetylmuramoyl-L-alanyl-D-glutamyl-meso-2,6-diaminopimeloyl-D-alanyl-D-alanine + UDP-N-acetyl-alpha-D-glucosamine <=> Undecaprenyl-diphospho-N-acetylmuramoyl-(N-acetylglucosamine)-L-alanyl-D-glutamyl-meso-2,6-diaminopimeloyl-D-alanyl-D-alanine + UDP (R05032, EC 2.4.1.227). Catalysed by UDP-N-acetylglucosamine--N-acetylmuramyl-(pentapeptide) pyrophosphoryl-undecaprenol N-acetylglucosamine transferase: murG (OIE69_28915).
Sucrose <=> D-Glucose + D-Fructose. Sucrose + H2O <=> D-Fructose + D-Glucose (R00801, EC 3.2.1.20). Catalysed by alpha-glucosidase: OIE69_05025, OIE69_08320, OIE69_12415, OIE69_28180, OIE69_28200, OIE69_33255.
alpha,alpha-Trehalose <=> D-Glucose. alpha,alpha-Trehalose + Orthophosphate <=> D-Glucose + beta-D-Glucose 1-phosphate (R02727, EC 2.4.1.64). Catalysed by alpha,alpha-trehalose phosphorylase: OIE69_05280.
UDP-glucose <=> alpha,alpha'-Trehalose 6-phosphate. UDP-glucose + alpha-D-Glucose 6-phosphate <=> UDP + alpha,alpha'-Trehalose 6-phosphate (R02737, EC 2.4.1.15). Catalysed by trehalose 6-phosphate synthase: OIE69_22590.
alpha,alpha'-Trehalose 6-phosphate <=> alpha,alpha-Trehalose. alpha,alpha'-Trehalose 6-phosphate + H2O <=> alpha,alpha-Trehalose + Orthophosphate (R02778, EC 3.1.3.12). Catalysed by trehalose 6-phosphate phosphatase: otsB (OIE69_22500).
Cellobiose <=> D-Glucose. Cellobiose + H2O <=> 2 D-Glucose (R00306, EC 3.2.1.21). Catalysed by beta-glucosidase: OIE69_10375, OIE69_11165, OIE69_11495, OIE69_25305, OIE69_32715.
Cellulose <=> Cellodextrin. Cellulose + H2O <=> Cellulose + Cellodextrin (R11307, EC 3.2.1.4). Catalysed by endoglucanase: OIE69_25090.
Cellodextrin <=> Cellobiose. Cellodextrin + (n-2) H2O <=> (n-2) D-Glucose + Cellobiose (R02887, EC 3.2.1.21). Catalysed by beta-glucosidase: OIE69_10375, OIE69_11165, OIE69_11495, OIE69_25305, OIE69_32715.
Cellodextrin <=> Cellobiose (R11308, EC 3.2.1.4). Catalysed by endoglucanase: OIE69_25090.
beta-D-Glucoside <=> D-Glucose. beta-D-Glucoside + H2O <=> D-Glucose + ROH (R03527, EC 3.2.1.21). Catalysed by beta-glucosidase: OIE69_10375, OIE69_11165, OIE69_11495, OIE69_25305, OIE69_32715.
D-Glucuronolactone <=> D-Glucarate. D-Glucuronolactone + NAD+ + 2 H2O <=> D-Glucarate + NADH + H+ (R02957, EC 1.2.1.3). Catalysed by aldehyde dehydrogenase (NAD+): OIE69_01050, OIE69_01460, OIE69_04765, OIE69_16795, OIE69_27570, OIE69_30810, OIE69_37750, OIE69_38640.
D-Glucarate <=> 5-Dehydro-4-deoxy-D-glucarate. D-Glucarate <=> 5-Dehydro-4-deoxy-D-glucarate + H2O (R02752, EC 4.2.1.40). Catalysed by glucarate dehydratase: OIE69_30925.
5-Dehydro-4-deoxy-D-glucarate <=> 2,5-Dioxopentanoate. 5-Dehydro-4-deoxy-D-glucarate <=> 2,5-Dioxopentanoate + H2O + CO2 (R02279, EC 4.2.1.41). Catalysed by 5-dehydro-4-deoxyglucarate dehydratase: OIE69_29850.
5-Dehydro-4-deoxy-D-glucarate <=> 2-Hydroxy-3-oxopropanoate. 5-Dehydro-4-deoxy-D-glucarate <=> Pyruvate + 2-Hydroxy-3-oxopropanoate (R02754, EC 4.1.2.20). Catalysed by 2-dehydro-3-deoxyglucarate aldolase: OIE69_40275.
D-Glucarate <=> 2-Dehydro-3-deoxy-D-glucarate. D-Glucarate <=> 2-Dehydro-3-deoxy-D-glucarate + H2O (R08056, EC 4.2.1.40). Catalysed by glucarate dehydratase: OIE69_30925.
L-Xylulose <=> L-Xylulose 1-phosphate. ATP + L-Xylulose <=> ADP + L-Xylulose 1-phosphate (R01902, EC 2.7.1.5). Catalysed by rhamnulokinase: OIE69_10515.
O-Succinyl-L-homoserine <=> 2-Oxobutanoate. O-Succinyl-L-homoserine + H2O <=> 2-Oxobutanoate + Succinate + Ammonia (R00999, EC 2.5.1.48). Catalysed by cystathionine gamma-synthase: OIE69_16600.
O-Succinyl-L-homoserine <=> L-Homocysteine. O-Succinyl-L-homoserine + Hydrogen sulfide <=> L-Homocysteine + Succinate (R01288, EC 2.5.1.48). Catalysed by cystathionine gamma-synthase: OIE69_16600.
Indolepyruvate <=> Indole-3-acetaldehyde. Indolepyruvate <=> Indole-3-acetaldehyde + CO2 (R01974, EC 4.1.1.74). Catalysed by indolepyruvate decarboxylase: OIE69_03795, OIE69_35025.
Indole-3-acetaldehyde <=> Indole-3-acetate. Indole-3-acetaldehyde + NAD+ + H2O <=> Indole-3-acetate + NADH + H+ (R02678, EC 1.2.1.3). Catalysed by aldehyde dehydrogenase (NAD+): OIE69_01050, OIE69_01460, OIE69_04765, OIE69_16795, OIE69_27570, OIE69_30810, OIE69_37750, OIE69_38640.
(Indol-3-yl)acetamide <=> Indole-3-acetate. (Indol-3-yl)acetamide + H2O <=> Indole-3-acetate + Ammonia (R03096, EC 3.5.1.4). Catalysed by amidase: OIE69_05085, OIE69_05215, OIE69_19915, OIE69_25860, OIE69_30870.
(Indol-3-yl)acetamide <=> 3-Indoleacetonitrile. (Indol-3-yl)acetamide <=> 3-Indoleacetonitrile + H2O (R04020, EC 4.2.1.84). Catalysed by nitrile hydratase subunit alpha: nthA (OIE69_03880); nitrile hydratase subunit beta: nthB (OIE69_03885).
3-Indoleacetonitrile <=> Indole-3-acetate. 3-Indoleacetonitrile + 2 H2O <=> Indole-3-acetate + Ammonia (R03093, EC 3.5.5.1). Catalysed by nitrilase: OIE69_40710.
Phenylacetyl-CoA <=> Phenylacetic acid. Phenylacetyl-CoA + H2O <=> Phenylacetic acid + CoA (R09840, EC 3.1.2.-). Catalysed by acyl-CoA thioesterase: paaI (OIE69_07090).
3-Oxoadipate <=> 2-Maleylacetate. 3-Oxoadipate + NAD+ <=> 2-Maleylacetate + NADH + H+ (R02988, EC 1.3.1.32). Catalysed by maleylacetate reductase: OIE69_08700, OIE69_40320.
3-Oxoadipate <=> 2-Maleylacetate. 3-Oxoadipate + NADP+ <=> 2-Maleylacetate + NADPH + H+ (R02989, EC 1.3.1.32). Catalysed by maleylacetate reductase: OIE69_08700, OIE69_40320.
L-Formylkynurenine <=> Formylanthranilate. L-Formylkynurenine + H2O <=> Formylanthranilate + L-Alanine (R03936, EC 3.7.1.3). Catalysed by kynureninase: kynU.
Anthranilate <=> L-Kynurenine. L-Kynurenine + H2O <=> Anthranilate + L-Alanine (R00987, EC 3.7.1.3). Catalysed by kynureninase: kynU.
2-Aminophenol <=> 2-Aminophenoxazin-3-one. 4 2-Aminophenol + 3 Oxygen <=> 2 2-Aminophenoxazin-3-one + 6 H2O (R00074, EC 1.10.3.4). Catalysed by o-aminophenol oxidase: OIE69_01240, OIE69_03860.
3-Hydroxyanthranilate <=> Cinnavalininate. 2 3-Hydroxyanthranilate + 4 Oxygen <=> Cinnavalininate + 2 Superoxide + 2 Hydrogen peroxide + 2 H+ (R02670, EC 1.11.1.21, 1.11.1.6). Catalysed by catalase: OIE69_15540, OIE69_16335; catalase-peroxidase: katG.
Nicotinate D-ribonucleotide <=> Nicotinate. Nicotinate D-ribonucleotide + Diphosphate + ADP + Orthophosphate <=> Nicotinate + 5-Phospho-alpha-D-ribose 1-diphosphate + ATP + H2O + H+ (R01724, EC 6.3.4.21). Catalysed by nicotinate phosphoribosyltransferase: OIE69_24880, OIE69_42220.
Nicotinate <=> Nicotinamide. Nicotinamide + H2O <=> Nicotinate + Ammonia (R01268, EC 3.5.1.19). Catalysed by nicotinamidase/pyrazinamidase: OIE69_24875.
Nicotinate D-ribonucleotide <=> Deamino-NAD+. Deamino-NAD+ + H2O <=> AMP + Nicotinate D-ribonucleotide (R03004, EC 3.6.1.22). Catalysed by NAD+ diphosphatase: nudC (OIE69_15670).
